A KEGG organism pathway
Organism: Methylorubrum extorquens CM4 (Prokaryotes > Bacteria > Alphaproteobacteria > Methylorubrum)
The steps and any description are KEGG's general ones. This genome's genes are matched to them by orthology.

Genes:
Mchl_4532: transcription-repair coupling factor [K03723; EC 5.6.2.4]
Mchl_1460: DEAD/DEAH box helicase domain protein [K03723; EC 5.6.2.4]
Mchl_0151: ABC transporter related [K03701]
Mchl_4259: excinuclease ABC, A subunit [K03701]
Mchl_4425: excinuclease ABC, B subunit [K03702]
Mchl_3104: excinuclease ABC, C subunit [K03703]
Mchl_0367: UvrD/REP helicase [K03657; EC 5.6.2.4]
Mchl_2694: DNA polymerase I [K02335; EC 2.7.7.7]
Mchl_5105: DNA ligase, NAD-dependent [K01972; EC 6.5.1.2]

The pathway described above: Nucleotide excision repair - Methylorubrum extorquens CM4
KEGG pathway mch03420
Class: Genetic Information Processing > Replication and repair

Nucleotide excision repair (NER) is a mechanism to recognize and repair bulky DNA damage caused by compounds, environmental carcinogens, and exposure to UV-light. In humans hereditary defects in the NER pathway are linked to at least three diseases: xeroderma pigmentosum (XP), Cockayne syndrome (CS), and trichothiodystrophy (TTD). The repair of damaged DNA involves at least 30 polypeptides within two different sub-pathways of NER known as transcription-coupled repair (TCR-NER) and global genome repair (GGR-NER). TCR refers to the expedited repair of lesions located in the actively transcribed strand of genes by RNA polymerase II (RNAP II). In GGR-NER the first step of damage recognition involves XPC-hHR23B complex together with XPE complex (in prokaryotes, uvrAB complex). The following steps of GGR-NER and TCR-NER are similar.
